Starch and sucrose metabolism in Enterococcus faecalis B3336
Subsystem of AGORA2 Enterococcus faecalis B3336, a genome-scale metabolic model of Enterococcus faecalis B3336, version 2.01. It holds 10 reactions and 11 genes.

1. 1,4-beta-D-Glucan glucohydrolase (BGLA), EC 3.2.1.21
   cellobiose + H2O → 2 D-glucose  (cytosol)
   Genes: SQ3_RS13310 or SQ3_RS11780 or SQ3_RS11805 or SQ3_RS10640

2. beta-glucosidase (methyl-alpha-D-glucoside) (MADGBG), EC 3.2.1.21
   H2O + alpha-Methyl-D-glucoside ⇌ D-glucose + methanol  (cytosol)
   Genes: SQ3_RS13310 or SQ3_RS11780 or SQ3_RS11805 or SQ3_RS10640

3. beta-glucosidase (MBDGBG), EC 3.2.1.21
   H2O + beta-Methylglucoside ⇌ D-glucose + methanol  (cytosol)
   Genes: SQ3_RS10640 or SQ3_RS11805 or SQ3_RS13310 or SQ3_RS11780

4. Maltose phosphorylase (MLTP4), EC 2.4.1.8
   Maltose + phosphate ⇌ beta D-Glucose 1-phosphate + D-glucose  (cytosol)
   Genes: unknown gene and SQ3_RS10335

5. alpha,alpha-Trehalose:orthophosphate beta-D-glucosyltransferase (TREGLUDR2), EC 2.4.1.64
   phosphate + Trehalose ⇌ beta D-Glucose 1-phosphate + D-glucose  (cytosol)
   Genes: unknown gene and SQ3_RS10335

6. beta-fructofuranosidase (FFSD), EC 3.2.1.26
   H2O + Sucrose 6-phosphate → D-Fructose + D-Glucose 6-phosphate  (cytosol)

7. trehalose 6-phosphate:phosphate b-D-glucosyltransferase (TRE6PPGT), EC 2.4.1.216
   phosphate + alpha,alpha-Trehalose 6-phosphate ⇌ D-Glucose 1-phosphate + D-Glucose 6-phosphate  (cytosol)
   Genes: SQ3_RS06400

8. Alpha-Glucosidase (MALT), EC 3.2.1.20
   H2O + Maltose → 2 D-glucose  (cytosol)
   Genes: SQ3_RS12335 or SQ3_RS14330

9. maltose-6-phosphate hydrolase (MALT6PH), EC 3.2.1.122
   H2O + Maltose 6-phosphate → D-Glucose 6-phosphate + D-glucose  (cytosol)

10. maltose O-acetyltransferase (MALTATr), EC 2.3.1.79
   Acetyl-CoA + Maltose ⇌ Acetyl-maltose + CoA  (cytosol)
   Genes: SQ3_RS05050 or SQ3_RS10940 or SQ3_RS05475